Generated by homology with MetaCyc database (JunGeng/Microbiota-D3): L-isoleucine biosynthesis II
Organism: Fusobacterium mortiferum ATCC 9817
4 reactions and 4 genes.

reaction | equation | compartment | EC | gene rule | PMID
2,3-dihydroxy-3-methylvalerate hydro-lyase;(R)-2,3-dihydroxy-3-methylpentanoate dehydratase;dihydroxy-acid dehydratase | (R)-2,3-dihydroxy-3-methylpentanoate → (S)-3-methyl-2-oxopentanoate + H2O | system | 4.2.1.9 | ilvD [WP_005883950.1] or ilvD [WP_005887122.1] | -
(S)-2-aceto-2-hydroxybutanoate synthase;acetohydroxybutanoate synthase;pyruvate:2-oxobutanoate acetaldehydetransferase (decarboxylating) | 2-oxobutanoate + H+ + pyruvate → (S)-2-aceto-2-hydroxybutanoate + CO2 | system | 2.2.1.6 | ilvB [WP_005887125.1] | -
(R)-2-methylmalate hydro-lyase (2-methylmaleate-forming) | (R)-citramalate ⇌ citraconate + H2O | system | 4.2.1.35 | C4N19_RS11200 [WP_005887140.1] or C4N19_RS11195 [WP_005887141.1] | -
beta-methyl-D-malate hydro-lyase (2-methylmaleate-forming) | citraconate + H2O → (2R,3S)-3-methylmalate | system | - | C4N19_RS11200 [WP_005887140.1] or C4N19_RS11195 [WP_005887141.1] | -

Genes: ilvD, ilvB, C4N19_RS11200, C4N19_RS11195